One subsystem of bin_19 (msysbio/microbetag), a genome-scale metabolic model of an organism or community that the file does not name: 3 reactions and 3 genes.
The model file names no subsystems; reactions are grouped by the subsystem or pathway that their identifiers have in BiGG, VMH, KEGG or MetaCyc, so a group may be only a fragment of its pathway.

1. L-aspartate 1-carboxy-lyase (beta-alanine-forming), EC 4.1.1.11, 4.1.1.15
   L-Aspartate + H+ → beta-Alanine + CO2  (cytosol)
   Genes: bin_19.peg.3567

2. 3-aminopropanal:NAD+ oxidoreductase, EC 1.2.1.-, 1.2.1.19, 1.2.1.3
   NADH + 2 H+ + beta-Alanine ⇌ 3-Aminopropanal + H2O + NAD  (cytosol)
   Genes: bin_19.peg.1970

3. (R)-Pantoate:beta-alanine ligase (AMP-forming), EC 6.3.2.1
   ATP + beta-Alanine + Pantoate → PPi + AMP + 2 H+ + PAN  (cytosol)
   Genes: bin_19.peg.3568

Genes: bin_19.peg.3567, bin_19.peg.1970, bin_19.peg.3568

Subsystem: beta-Alanine metabolism